glycolysis I (from glucose 6-phosphate) in an organism or community that the file does not name
Subsystem of ER (cumbof/muODE), a genome-scale metabolic model of an organism or community that the file does not name. It holds 44 reactions and 12 genes.

- 2-Phospho-D-glycerate <=> H2O + Phosphoenolpyruvate in the cytosol. 2-phospho-D-glycerate hydro-lyase (phosphoenolpyruvate-forming) (EC 4.2.1.11), encoded by CP001107_1_2499. KEGG R00658; MetaNetX MNXR97932.
- H+ + ADP + Phosphoenolpyruvate => Pyruvate + ATP in the cytosol. ATP:pyruvate 2-O-phosphotransferase (EC 2.7.1.40), encoded by CP001107_1_2815. KEGG R00200; MetaNetX MNXR103371.
- H2O + Pyruvate + ATP => Phosphate + 3 H+ + AMP + Phosphoenolpyruvate in the cytosol. ATP:pyruvate,water phosphotransferase (EC 2.7.9.2), no gene assigned. KEGG R00199; MetaNetX MNXR103140.
- H+ + Phosphoenolpyruvate + GDP => Pyruvate + GTP in the cytosol. GTP:pyruvate 2-O-phosphotransferase (EC 2.7.1.40), encoded by CP001107_1_2815. KEGG R00430; MetaNetX MNXR100460.
- H+ + Phosphoenolpyruvate + CDP => Pyruvate + CTP in the cytosol. CTP:pyruvate 2-O-phosphotransferase (EC 2.7.1.40), encoded by CP001107_1_2815. KEGG R00572; MetaNetX MNXR103373.
- CTP + D-fructose-6-phosphate => H+ + CDP + D-fructose-1,6-bisphosphate in the cytosol. CTP:D-fructose-6-phosphate 1-phosphotransferase (EC 2.7.1.11), encoded by CP001107_1_289 or CP001107_1_914. KEGG R00767; MetaNetX MNXR106674.
- H2O + D-fructose-1,6-bisphosphate => Phosphate + D-fructose-6-phosphate in the cytosol. D-Fructose-1,6-bisphosphate 1-phosphohydrolase (EC 3.1.3.11), encoded by CP001107_1_1270 or CP001107_1_787. KEGG R00762; MetaNetX MNXR106670.
- ATP + D-fructose-6-phosphate => H+ + ADP + D-fructose-1,6-bisphosphate in the cytosol. ATP:D-fructose-6-phosphate 1-phosphotransferase (EC 2.7.1.11), encoded by CP001107_1_289 or CP001107_1_914. KEGG R00756; MetaNetX MNXR106666.
- D-fructose-1,6-bisphosphate <=> Glycerone-phosphate + Glyceraldehyde3-phosphate in the cytosol. D-fructose-1,6-bisphosphate D-glyceraldehyde-3-phosphate-lyase (glycerone-phosphate-forming) (EC 4.1.2.13), encoded by CP001107_1_608. KEGG R01068; MetaNetX MNXR99459.
- Glyceraldehyde3-phosphate <=> Glycerone-phosphate in the cytosol. D-glyceraldehyde-3-phosphate aldose-ketose-isomerase (EC 5.3.1.1), encoded by CP001107_1_1332. KEGG R01015; MetaNetX MNXR104918.
- Sedoheptulose 1,7-bisphosphate <=> Glycerone-phosphate + D-Erythrose4-phosphate in the cytosol. Sedoheptulose 1,7-bisphosphate D-glyceraldehyde-3-phosphate-lyase (EC 4.1.2.13), encoded by CP001107_1_608. KEGG R01829; MetaNetX MNXR99461.
- D-fructose-1-phosphate <=> Glycerone-phosphate + D-Glyceraldehyde in the cytosol. D-Fructose 1-phosphate D-glyceraldehyde-3-phosphate-lyase (EC 4.1.2.13), encoded by CP001107_1_608. KEGG R02568; MetaNetX MNXR99460.
- 1,6-di-O-phosphonato-beta-D-fructofuranose <=> Glycerone-phosphate + Glyceraldehyde3-phosphate in the cytosol. beta-D-fructose-1,6-bisphosphate D-glyceraldehyde-3-phosphate-lyase (glycerone-phosphate-forming) (EC 4.1.2.13), encoded by CP001107_1_608.
- Phosphate + NAD + Glyceraldehyde3-phosphate <=> H+ + NADH + 1,3-Bisphospho-D-glycerate in the cytosol. D-Glyceraldehyde-3-phosphate:NAD+ oxidoreductase(phosphorylating) (EC 1.2.1.12), encoded by CP001107_1_1330. KEGG R01061; MetaNetX MNXR100040.
- ATP + 3-Phosphoglycerate <=> ADP + 1,3-Bisphospho-D-glycerate in the cytosol. ATP:3-phospho-D-glycerate 1-phosphotransferase (EC 2.7.2.3), encoded by CP001107_1_1331. KEGG R01512; MetaNetX MNXR102538.
- H+ + 1,3-Bisphospho-D-glycerate => DPG in the cytosol. 3-phospho-D-glycerate 1,2-phosphomutase (EC 5.4.2.11), no gene assigned. KEGG R01662; MetaNetX MNXR107112.
- H2O + DPG => Phosphate + 2 H+ + 3-Phosphoglycerate in the cytosol. 2,3-bisphospho-D-glycerate 2-phosphohydrolase (EC 5.4.2.11), no gene assigned.
- 2-Phospho-D-glycerate <=> 3-Phosphoglycerate in the cytosol. 2-Phospho-D-glycerate 2,3-phosphomutase (EC 5.4.2.12), encoded by CP001107_1_1333. KEGG R01518; MetaNetX MNXR102547.
- UTP + D-fructose-6-phosphate => H+ + UDP + D-fructose-1,6-bisphosphate in the cytosol. UTP:D-fructose-6-phosphate 1-phosphotransferase (EC 2.7.1.11), encoded by CP001107_1_289 or CP001107_1_914. KEGG R00769; MetaNetX MNXR106676.
- ITP + D-fructose-6-phosphate => H+ + IDP + D-fructose-1,6-bisphosphate in the cytosol. ITP:D-fructose-6-phosphate 1-phosphotransferase (EC 2.7.1.11), encoded by CP001107_1_289 or CP001107_1_914. KEGG R00770; MetaNetX MNXR106677.
- H+ + Phosphoenolpyruvate + IDP => Pyruvate + ITP in the cytosol. ITP:pyruvate 2-O-phosphotransferase (EC 2.7.1.40), encoded by CP001107_1_2815. KEGG R00724; MetaNetX MNXR103374.
- ITP + Sedoheptulose7-phosphate => H+ + IDP + Sedoheptulose 1,7-bisphosphate in the cytosol. ITP:Sedoheptulose 7-phosphate 1-phosphotransferase (EC 2.7.1.11), encoded by CP001107_1_289 or CP001107_1_914.
- ITP + D-Tagatose 6-phosphate => H+ + IDP + D-Tagatose 1,6-biphosphate in the cytosol. ITP:D-Tagatose 6-phosphate 1-phosphotransferase (EC 2.7.1.11), encoded by CP001107_1_289 or CP001107_1_914. KEGG R03239; MetaNetX MNXR108041.
- ITP + 6-O-phosphonato-beta-D-fructofuranose => H+ + IDP + 1,6-di-O-phosphonato-beta-D-fructofuranose in the cytosol. ITP:D-fructose-6-phosphate 1-phosphotransferase (EC 2.7.1.11), encoded by CP001107_1_289 or CP001107_1_914.
- H2O + 1,6-di-O-phosphonato-beta-D-fructofuranose => Phosphate + 6-O-phosphonato-beta-D-fructofuranose in the cytosol. beta-D-Fructose 1,6-bisphosphate 1-phosphohydrolase (EC 3.1.3.11), encoded by CP001107_1_1270 or CP001107_1_787.
- CTP + 6-O-phosphonato-beta-D-fructofuranose => H+ + CDP + 1,6-di-O-phosphonato-beta-D-fructofuranose in the cytosol. CTP:D-fructose-6-phosphate 1-phosphotransferase (EC 2.7.1.11), encoded by CP001107_1_289 or CP001107_1_914.
- H2O + 1,6-di-O-phosphonato-beta-D-fructofuranose => Phosphate + D-fructose-6-phosphate in the cytosol. Fructose-bisphosphatase (EC 3.1.3.11), encoded by CP001107_1_1270 or CP001107_1_787.
- D-glucose-6-phosphate <=> D-fructose-6-phosphate in the cytosol. D-glucose-6-phosphate aldose-ketose-isomerase (EC 5.3.1.9), encoded by CP001107_1_200. KEGG R00771; MetaNetX MNXR106678.
- beta-D-Glucose 6-phosphate <=> D-fructose-6-phosphate in the cytosol. beta-D-Glucose 6-phosphate ketol-isomerase (EC 5.3.1.9), encoded by CP001107_1_200.
- UTP + 6-O-phosphonato-beta-D-fructofuranose => H+ + UDP + 1,6-di-O-phosphonato-beta-D-fructofuranose in the cytosol. UTP:D-fructose-6-phosphate 1-phosphotransferase (EC 2.7.1.11), encoded by CP001107_1_289 or CP001107_1_914.
- 6-O-phosphonato-alpha-D-glucopyranose <=> 6-O-phosphonato-beta-D-fructofuranose in the cytosol. alpha-D-Glucose 6-phosphate ketol-isomerase (EC 5.3.1.9), encoded by CP001107_1_200.
- ATP + 6-O-phosphonato-beta-D-fructofuranose => H+ + ADP + 1,6-di-O-phosphonato-beta-D-fructofuranose in the cytosol. ATP:D-fructose-6-phosphate 1-phosphotransferase (EC 2.7.1.11), encoded by CP001107_1_289 or CP001107_1_914.
- CTP + Sedoheptulose7-phosphate => H+ + CDP + Sedoheptulose 1,7-bisphosphate in the cytosol. CTP:Sedoheptulose 7-phosphate 1-phosphotransferase (EC 2.7.1.11), encoded by CP001107_1_289 or CP001107_1_914.
- CTP + D-Tagatose 6-phosphate => H+ + CDP + D-Tagatose 1,6-biphosphate in the cytosol. CTP:D-Tagatose 6-phosphate 1-phosphotransferase (EC 2.7.1.11), encoded by CP001107_1_289 or CP001107_1_914. KEGG R03237; MetaNetX MNXR108039.
- H+ + UDP + Phosphoenolpyruvate => Pyruvate + UTP in the cytosol. UTP:pyruvate 2-O-phosphotransferase (EC 2.7.1.40), encoded by CP001107_1_2815. KEGG R00659; MetaNetX MNXR103372.
- UTP + Sedoheptulose7-phosphate => H+ + UDP + Sedoheptulose 1,7-bisphosphate in the cytosol. UTP:Sedoheptulose 7-phosphate 1-phosphotransferase (EC 2.7.1.11), encoded by CP001107_1_289 or CP001107_1_914.
- UTP + D-Tagatose 6-phosphate => H+ + UDP + D-Tagatose 1,6-biphosphate in the cytosol. UTP:D-Tagatose 6-phosphate 1-phosphotransferase (EC 2.7.1.11), encoded by CP001107_1_289 or CP001107_1_914. KEGG R03238; MetaNetX MNXR108040.
- H+ + Phosphoenolpyruvate + dADP => Pyruvate + dATP in the cytosol. dATP:pyruvate 2-O-phosphotransferase (EC 2.7.1.40), encoded by CP001107_1_2815. KEGG R01138; MetaNetX MNXR97145.
- H+ + Phosphoenolpyruvate + dGDP => Pyruvate + dGTP in the cytosol. dGTP:pyruvate 2-O-phosphotransferase (EC 2.7.1.40), encoded by CP001107_1_2815. KEGG R01858; MetaNetX MNXR95613.
- H+ + Phosphoenolpyruvate + NDP => Pyruvate + NTP in the cytosol. NTP:pyruvate O2-phosphotransferase (EC 2.7.1.40), encoded by CP001107_1_2815. KEGG R02320; MetaNetX MNXR107441.
- ATP + Sedoheptulose7-phosphate => H+ + ADP + Sedoheptulose 1,7-bisphosphate in the cytosol. ATP:Sedoheptulose 7-phosphate 1-phosphotransferase (EC 2.7.1.11), encoded by CP001107_1_289 or CP001107_1_914. KEGG R01843; MetaNetX MNXR102510.
- D-glucose-6-phosphate <=> beta-D-Glucose 6-phosphate in the cytosol. alpha-D-Glucose 6-phosphate ketol-isomerase (EC 5.3.1.9), encoded by CP001107_1_200.
- ATP + D-Tagatose 6-phosphate => H+ + ADP + D-Tagatose 1,6-biphosphate in the cytosol. ATP:D-tagatose-6-phosphate 1-phosphotransferase (EC 2.7.1.11), encoded by CP001107_1_289 or CP001107_1_914. KEGG R03236; MetaNetX MNXR102509.
- 3-Phospho-D-erythronate <=> H2O + Phosphoenol-4-deoxy-3-tetrulosonate in the cytosol. 3-Phospho-D-erythronate hydro-lyase (EC 4.2.1.11), encoded by CP001107_1_2499. KEGG R04206; MetaNetX MNXR108733.

Genes: CP001107_1_2815, CP001107_1_2499, CP001107_1_289, CP001107_1_914, CP001107_1_1270, CP001107_1_787, CP001107_1_200, CP001107_1_1332, CP001107_1_1330, CP001107_1_608, CP001107_1_1331, CP001107_1_1333